Glycerophospholipid metabolism in Campylobacter ureolyticus RIGS 9880
Subsystem of EMBL GEMs Campylobacter ureolyticus RIGS 9880, a genome-scale metabolic model of Campylobacter ureolyticus RIGS 9880. It holds 70 reactions and 5 genes.
The model file names no subsystems; reactions are grouped by the subsystem or pathway that their identifiers have in BiGG, VMH, KEGG or MetaCyc, so a group may be only a fragment of its pathway.

reaction | equation | compartment | EC | gene rule | PMID
2AGPEAT120: 2-acyl-glycerophospho-ethanolamine acyltransferase (n-C12:0) | 2-Acyl-sn-glycero-3-phosphoethanolamine (n-C12:0) + ATP + Dodecanoate (n-C12:0) -> AMP + Phosphatidylethanolamine (didodecanoyl, n-C12:0) + Diphosphate | cytosol | - | WP_050335677.1 | -
2AGPEAT140: 2-acyl-glycerophospho-ethanolamine acyltransferase (n-C14:0) | 2-Acyl-sn-glycero-3-phosphoethanolamine (n-C14:0) + ATP + Tetradecanoate (n-C14:0) -> AMP + Phosphatidylethanolamine (ditetradecanoyl, n-C14:0) + Diphosphate | cytosol | - | WP_050335677.1 | -
2AGPEAT160: 2-acyl-glycerophospho-ethanolamine acyltransferase (n-C16:0) | 2-Acyl-sn-glycero-3-phosphoethanolamine (n-C16:0) + ATP + Hexadecanoate (n-C16:0) -> AMP + Phosphatidylethanolamine (dihexadecanoyl, n-C16:0) + Diphosphate | cytosol | 2.3.1.40 | WP_050335677.1 | -
2AGPEAT161: 2-acyl-glycerophospho-ethanolamine acyltransferase (n-C16:1) | 2-Acyl-sn-glycero-3-phosphoethanolamine (n-C16:1) + ATP + Hexadecenoate (n-C16:1) -> AMP + Phosphatidylethanolamine (dihexadec-9enoyl, n-C16:1) + Diphosphate | cytosol | - | WP_050335677.1 | -
2AGPEAT180: 2-acyl-glycerophospho-ethanolamine acyltransferase (n-C18:0) | 2-Acyl-sn-glycero-3-phosphoethanolamine (n-C18:0) + ATP + Octadecanoate (n-C18:0) -> AMP + Phosphatidylethanolamine (dioctadecanoyl, n-C18:0) + Diphosphate | cytosol | 2.3.1.40 | WP_050335677.1 | -
2AGPEAT181: 2-acyl-glycerophospho-ethanolamine acyltransferase (n-C18:1) | 2-Acyl-sn-glycero-3-phosphoethanolamine (n-C18:1) + ATP + Octadecenoate (n-C18:1) -> AMP + Phosphatidylethanolamine (dioctadec-11-enoyl, n-C18:1) + Diphosphate | cytosol | - | WP_050335677.1 | -
2AGPGAT120: 2-acyl-glycerophospho-glycerol acyltransferase (n-C12:0) | 2-Acyl-sn-glycero-3-phosphoglycerol (n-C12:0) + ATP + Dodecanoate (n-C12:0) -> AMP + Phosphatidylglycerol (didodecanoyl, n-C12:0) + Diphosphate | cytosol | - | WP_050335677.1 | -
2AGPGAT140: 2-acyl-glycerophospho-glycerol acyltransferase (n-C14:0) | 2-Acyl-sn-glycero-3-phosphoglycerol (n-C14:0) + ATP + Tetradecanoate (n-C14:0) -> AMP + Phosphatidylglycerol (ditetradecanoyl, n-C14:0) + Diphosphate | cytosol | - | WP_050335677.1 | -
2AGPGAT160: 2-acyl-glycerophospho-glycerol acyltransferase (n-C16:0) | 2-Acyl-sn-glycero-3-phosphoglycerol (n-C16:0) + ATP + Hexadecanoate (n-C16:0) -> AMP + Phosphatidylglycerol (dihexadecanoyl, n-C16:0) + Diphosphate | cytosol | - | WP_050335677.1 | -
2AGPGAT161: 2-acyl-glycerophospho-glycerol acyltransferase (n-C16:1) | 2-Acyl-sn-glycero-3-phosphoglycerol (n-C16:1) + ATP + Hexadecenoate (n-C16:1) -> AMP + Phosphatidylglycerol (dihexadec-9-enoyl, n-C16:1) + Diphosphate | cytosol | - | WP_050335677.1 | -
2AGPGAT180: 2-acyl-glycerophospho-glycerol acyltransferase (n-C18:0) | 2-Acyl-sn-glycero-3-phosphoglycerol (n-C18:0) + ATP + Octadecanoate (n-C18:0) -> AMP + Phosphatidylglycerol (dioctadecanoyl, n-C18:0) + Diphosphate | cytosol | - | WP_050335677.1 | -
2AGPGAT181: 2-acyl-glycerophospho-glycerol acyltransferase (n-C18:1) | 2-Acyl-sn-glycero-3-phosphoglycerol (n-C18:1) + ATP + Octadecenoate (n-C18:1) -> AMP + Phosphatidylglycerol (dioctadec-11-enoyl, n-C18:1) + Diphosphate | cytosol | - | WP_050335677.1 | -
ACPPAT120: Acyl-(acyl carrier protein):phosphate acyltransferase (C12:0) | Dodecanoyl-ACP (n-C12:0ACP) + H+ + Phosphate -> Acyl carrier protein + Dodecanoly-phosphate (n-C12:0) | cytosol | - | WP_050333442.1 | -
APG3PAT120: Acyl-phosphate:glycerol-3-phosphate acyltransferase (C12:0) | Dodecanoly-phosphate (n-C12:0) + Glycerol 3-phosphate -> 1-dodecanoyl-sn-glycerol 3-phosphate + H+ + Phosphate | cytosol | - | WP_082162625.1 | -
AGPAT120: 1-tetradecanoyl-sn-glycerol 3-phosphate O-acyltransferase (n-C12:0) | 1-dodecanoyl-sn-glycerol 3-phosphate + Dodecanoyl-ACP (n-C12:0ACP) -> Acyl carrier protein + 1,2-didodecanoyl-sn-glycerol 3-phosphate | cytosol | 2.3.1.51 | - | -
ACPPAT140: Acyl-(acyl carrier protein):phosphate acyltransferase (C14:0) | H+ + Myristoyl-ACP (n-C14:0ACP) + Phosphate -> Acyl carrier protein + Tetradecanoyl-phosphate (n-C14:0) | cytosol | - | WP_050333442.1 | -
APG3PAT140: Acyl-phosphate:glycerol-3-phosphate acyltransferase (C14:0) | Glycerol 3-phosphate + Tetradecanoyl-phosphate (n-C14:0) -> 1-tetradecanoyl-sn-glycerol 3-phosphate + H+ + Phosphate | cytosol | - | WP_082162625.1 | -
AGPAT140: 1-tetradecanoyl-sn-glycerol 3-phosphate O-acyltransferase (n-C14:0) | 1-tetradecanoyl-sn-glycerol 3-phosphate + Myristoyl-ACP (n-C14:0ACP) -> Acyl carrier protein + 1,2-ditetradecanoyl-sn-glycerol 3-phosphate | cytosol | 2.3.1.51 | - | -
ACPPAT141: Acyl-(acyl carrier protein):phosphate acyltransferase (C14:1) | H+ + Phosphate + Cis-tetradec-7-enoyl-[acyl-carrier protein] (n-C14:1) -> Acyl carrier protein + Tetradecanoyl-phosphate (n-C14:1) | cytosol | - | WP_050333442.1 | -
APG3PAT141: Acyl-phosphate:glycerol-3-phosphate acyltransferase (C14:1) | Glycerol 3-phosphate + Tetradecanoyl-phosphate (n-C14:1) -> 1-tetradec-7-enoyl-sn-glycerol 3-phosphate + H+ + Phosphate | cytosol | - | WP_082162625.1 | -
AGPAT141: 1-tetradec-7-enoyl-sn-glycerol 3-phosphate O-acyltransferase (n-C14:1) | 1-tetradec-7-enoyl-sn-glycerol 3-phosphate + Cis-tetradec-7-enoyl-[acyl-carrier protein] (n-C14:1) -> Acyl carrier protein + 1,2-ditetradec-7-enoyl-sn-glycerol 3-phosphate | cytosol | 2.3.1.51 | - | -
ACPPAT160: Acyl-(acyl carrier protein):phosphate acyltransferase (C16:0) | H+ + Palmitoyl-ACP (n-C16:0ACP) + Phosphate -> Acyl carrier protein + Hexadecanoyl-phosphate (n-C16:0) | cytosol | - | WP_050333442.1 | -
APG3PAT160: Acyl-phosphate:glycerol-3-phosphate acyltransferase (C16:0) | Glycerol 3-phosphate + Hexadecanoyl-phosphate (n-C16:0) -> 1-hexadecanoyl-sn-glycerol 3-phosphate + H+ + Phosphate | cytosol | - | WP_082162625.1 | -
AGPAT160: 1-hexadecanoyl-sn-glycerol 3-phosphate O-acyltransferase (n-C16:0) | 1-hexadecanoyl-sn-glycerol 3-phosphate + Palmitoyl-ACP (n-C16:0ACP) -> Acyl carrier protein + 1,2-dihexadecanoyl-sn-glycerol 3-phosphate | cytosol | 2.3.1.51 | - | -
ACPPAT161: Acyl-(acyl carrier protein):phosphate acyltransferase (C16:1) | H+ + Cis-hexadec-9-enoyl-[acyl-carrier protein] (n-C16:1) + Phosphate -> Acyl carrier protein + Hexadecanoyl-phosphate (n-C16:1) | cytosol | - | WP_050333442.1 | -
APG3PAT161: Acyl-phosphate:glycerol-3-phosphate acyltransferase (C16:1) | Glycerol 3-phosphate + Hexadecanoyl-phosphate (n-C16:1) -> 1-hexadec-9-enoyl-sn-glycerol 3-phosphate + H+ + Phosphate | cytosol | - | WP_082162625.1 | -
AGPAT161: 1-hexadec-7-enoyl-sn-glycerol 3-phosphate O-acyltransferase (n-C16:1) | 1-hexadec-9-enoyl-sn-glycerol 3-phosphate + Cis-hexadec-9-enoyl-[acyl-carrier protein] (n-C16:1) -> Acyl carrier protein + 1,2-dihexadec-9-enoyl-sn-glycerol 3-phosphate | cytosol | 2.3.1.51 | - | -
ACPPAT180: Acyl-(acyl carrier protein):phosphate acyltransferase (C18:0) | H+ + Octadecanoyl-ACP (n-C18:0ACP) + Phosphate -> Acyl carrier protein + Octadecanoyl-phosphate (n-C18:0) | cytosol | - | WP_050333442.1 | -
APG3PAT180: Acyl-phosphate:glycerol-3-phosphate acyltransferase (C18:0) | Glycerol 3-phosphate + Octadecanoyl-phosphate (n-C18:0) -> 1-octadecanoyl-sn-glycerol 3-phosphate + H+ + Phosphate | cytosol | - | WP_082162625.1 | -
AGPAT180: 1-octadecanoyl-sn-glycerol 3-phosphate O-acyltransferase (n-C18:0) | 1-octadecanoyl-sn-glycerol 3-phosphate + Octadecanoyl-ACP (n-C18:0ACP) -> Acyl carrier protein + 1,2-dioctadecanoyl-sn-glycerol 3-phosphate | cytosol | 2.3.1.51 | - | -
ACPPAT181: Acyl-(acyl carrier protein):phosphate acyltransferase (C18:1) | H+ + Cis-octadec-11-enoyl-[acyl-carrier protein] (n-C18:1) + Phosphate -> Acyl carrier protein + Octadecanoyl-phosphate (n-C18:1) | cytosol | - | WP_050333442.1 | -
APG3PAT181: Acyl-phosphate:glycerol-3-phosphate acyltransferase (C18:1) | Glycerol 3-phosphate + Octadecanoyl-phosphate (n-C18:1) -> 1-octadec-11-enoyl-sn-glycerol 3-phosphate + H+ + Phosphate | cytosol | - | WP_082162625.1 | -
AGPAT181: 1-octadec-7-enoyl-sn-glycerol 3-phosphate O-acyltransferase (n-C18:1) | 1-octadec-11-enoyl-sn-glycerol 3-phosphate + Cis-octadec-11-enoyl-[acyl-carrier protein] (n-C18:1) -> Acyl carrier protein + 1,2-dioctadec-11-enoyl-sn-glycerol 3-phosphate | cytosol | 2.3.1.51 | - | -
LPLIPAL2A141: Lysophospholipase L2 (2-acylglycerophosphotidate, n-C14:1) | 2-tetradec-7-enoyl-sn-glycerol 3-phosphate + H2O -> Glycerol 3-phosphate + 2 H+ + Tetradecenoate (n-C14:1) | cytosol | 3.1.1.5 | - | -
G3PAT120: Glycerol-3-phosphate acyltransferase (C12:0) | Dodecanoyl-ACP (n-C12:0ACP) + Glycerol 3-phosphate -> 1-dodecanoyl-sn-glycerol 3-phosphate + Acyl carrier protein | cytosol | 2.3.1.15 | WP_050333442.1 | -
G3PAT140: Glycerol-3-phosphate acyltransferase (C14:0) | Glycerol 3-phosphate + Myristoyl-ACP (n-C14:0ACP) -> 1-tetradecanoyl-sn-glycerol 3-phosphate + Acyl carrier protein | cytosol | 2.3.1.15 | WP_050333442.1 | -
G3PAT160: Glycerol-3-phosphate acyltransferase (C16:0) | Glycerol 3-phosphate + Palmitoyl-ACP (n-C16:0ACP) -> 1-hexadecanoyl-sn-glycerol 3-phosphate + Acyl carrier protein | cytosol | 2.3.1.15 | WP_050333442.1 | -
G3PAT161: Glycerol-3-phosphate acyltransferase (C16:1) | Glycerol 3-phosphate + Cis-hexadec-9-enoyl-[acyl-carrier protein] (n-C16:1) -> 1-hexadec-9-enoyl-sn-glycerol 3-phosphate + Acyl carrier protein | cytosol | 2.3.1.15 | WP_050333442.1 | -
G3PAT180: Glycerol-3-phosphate acyltransferase (C18:0) | Glycerol 3-phosphate + Octadecanoyl-ACP (n-C18:0ACP) -> 1-octadecanoyl-sn-glycerol 3-phosphate + Acyl carrier protein | cytosol | 2.3.1.15 | WP_050333442.1 | -
G3PAT181: Glycerol-3-phosphate acyltransferase (C18:1) | Glycerol 3-phosphate + Cis-octadec-11-enoyl-[acyl-carrier protein] (n-C18:1) -> 1-octadec-11-enoyl-sn-glycerol 3-phosphate + Acyl carrier protein | cytosol | 2.3.1.15 | WP_050333442.1 | -
G3PD1: Glycerol-3-phosphate dehydrogenase (NAD) | Glycerol 3-phosphate + NAD+ <-> Dihydroxyacetone phosphate + H+ + NADH | cytosol | 1.1.1.94 | WP_050335109.1 | -
2AGPEAT141: 2-acyl-glycerophospho-ethanolamine acyltransferase (n-C14:1) | 2-Acyl-sn-glycero-3-phosphoethanolamine (n-C14:1) + ATP + Tetradecenoate (n-C14:1) -> AMP + Phosphatidylethanolamine (ditetradec-7-enoyl, n-C14:1) + Diphosphate | cytosol | - | WP_050335677.1 | -
2AGPGAT141: 2-acyl-glycerophospho-glycerol acyltransferase (n-C14:1) | 2-Acyl-sn-glycero-3-phosphoglycerol (n-C14:1) + ATP + Tetradecenoate (n-C14:1) -> AMP + Phosphatidylglycerol (ditetradec-7-enoyl, n-C14:1) + Diphosphate | cytosol | - | WP_050335677.1 | -
PLIPA1A141pp: Phospholipase A1 (phosphatidate, n-C14:1) (periplasm) | H2O + 1,2-ditetradec-7-enoyl-sn-glycerol 3-phosphate -> 2-tetradec-7-enoyl-sn-glycerol 3-phosphate + Tetradecenoate (n-C14:1) | periplasm | 3.1.1.32 | WP_050335647.1 | -
PLIPA1E120pp: Phospholipase A1 (phosphatidylethanolamine, n-C12:0) (periplasm) | H2O + Phosphatidylethanolamine (didodecanoyl, n-C12:0) -> 2-Acyl-sn-glycero-3-phosphoethanolamine (n-C12:0) + Dodecanoate (n-C12:0) + H+ | periplasm | - | WP_050335647.1 | -
PLIPA1E140pp: Phospholipase A1 (phosphatidylethanolamine, n-C14:0) (periplasm) | H2O + Phosphatidylethanolamine (ditetradecanoyl, n-C14:0) -> 2-Acyl-sn-glycero-3-phosphoethanolamine (n-C14:0) + H+ + Tetradecanoate (n-C14:0) | periplasm | - | WP_050335647.1 | -
PLIPA1E141pp: Phospholipase A1 (phosphatidylethanolamine, n-C14:1) (periplasm) | H2O + Phosphatidylethanolamine (ditetradec-7-enoyl, n-C14:1) -> 2-Acyl-sn-glycero-3-phosphoethanolamine (n-C14:1) + H+ + Tetradecenoate (n-C14:1) | periplasm | - | WP_050335647.1 | -
PLIPA1E160pp: Phospholipase A1 (phosphatidylethanolamine, n-C16:0) (periplasm) | H2O + Phosphatidylethanolamine (dihexadecanoyl, n-C16:0) -> 2-Acyl-sn-glycero-3-phosphoethanolamine (n-C16:0) + H+ + Hexadecanoate (n-C16:0) | periplasm | 3.1.1.32 | WP_050335647.1 | -
PLIPA1E161pp: Phospholipase A1 (phosphatidylethanolamine, n-C16:1) (periplasm) | H2O + Phosphatidylethanolamine (dihexadec-9enoyl, n-C16:1) -> 2-Acyl-sn-glycero-3-phosphoethanolamine (n-C16:1) + H+ + Hexadecenoate (n-C16:1) | periplasm | - | WP_050335647.1 | -
PLIPA1E180pp: Phospholipase A1 (phosphatidylethanolamine, n-C18:0) (periplasm) | H2O + Phosphatidylethanolamine (dioctadecanoyl, n-C18:0) -> 2-Acyl-sn-glycero-3-phosphoethanolamine (n-C18:0) + H+ + Octadecanoate (n-C18:0) | periplasm | 3.1.1.32 | WP_050335647.1 | -
PLIPA1E181pp: Phospholipase A1 (phosphatidylethanolamine, n-C18:1) (periplasm) | H2O + Phosphatidylethanolamine (dioctadec-11-enoyl, n-C18:1) -> 2-Acyl-sn-glycero-3-phosphoethanolamine (n-C18:1) + H+ + Octadecenoate (n-C18:1) | periplasm | - | WP_050335647.1 | -
PLIPA1G120pp: Phospholipase A1 (phosphatidylglycerol, n-C12:0) (periplasm) | H2O + Phosphatidylglycerol (didodecanoyl, n-C12:0) -> 2-Acyl-sn-glycero-3-phosphoglycerol (n-C12:0) + Dodecanoate (n-C12:0) + H+ | periplasm | - | WP_050335647.1 | -
PLIPA1G140pp: Phospholipase A1 (phosphatidylglycerol, n-C14:0) (periplasm) | H2O + Phosphatidylglycerol (ditetradecanoyl, n-C14:0) -> 2-Acyl-sn-glycero-3-phosphoglycerol (n-C14:0) + H+ + Tetradecanoate (n-C14:0) | periplasm | - | WP_050335647.1 | -
PLIPA1G141pp: Phospholipase A1 (phosphatidylglycerol, n-C14:1) (periplasm) | H2O + Phosphatidylglycerol (ditetradec-7-enoyl, n-C14:1) -> 2-Acyl-sn-glycero-3-phosphoglycerol (n-C14:1) + H+ + Tetradecenoate (n-C14:1) | periplasm | - | WP_050335647.1 | -
PLIPA1G160pp: Phospholipase A1 (phosphatidylglycerol, n-C16:0) (periplasm) | H2O + Phosphatidylglycerol (dihexadecanoyl, n-C16:0) -> 2-Acyl-sn-glycero-3-phosphoglycerol (n-C16:0) + H+ + Hexadecanoate (n-C16:0) | periplasm | - | WP_050335647.1 | -
PLIPA1G161pp: Phospholipase A1 (phosphatidylglycerol, n-C16:1) (periplasm) | H2O + Phosphatidylglycerol (dihexadec-9-enoyl, n-C16:1) -> 2-Acyl-sn-glycero-3-phosphoglycerol (n-C16:1) + H+ + Hexadecenoate (n-C16:1) | periplasm | - | WP_050335647.1 | -
PLIPA1G180pp: Phospholipase A1 (phosphatidylglycerol, n-C18:0) (periplasm) | H2O + Phosphatidylglycerol (dioctadecanoyl, n-C18:0) -> 2-Acyl-sn-glycero-3-phosphoglycerol (n-C18:0) + H+ + Octadecanoate (n-C18:0) | periplasm | - | WP_050335647.1 | -
PLIPA1G181pp: Phospholipase A1 (phosphatidylglycerol, n-C18:1) (periplasm) | H2O + Phosphatidylglycerol (dioctadec-11-enoyl, n-C18:1) -> 2-Acyl-sn-glycero-3-phosphoglycerol (n-C18:1) + H+ + Octadecenoate (n-C18:1) | periplasm | - | WP_050335647.1 | -
PLIPA2A120pp: Phospholipase A2 (phosphatidate, n-C12:0) (periplasm) | H2O + 1,2-didodecanoyl-sn-glycerol 3-phosphate -> 1-dodecanoyl-sn-glycerol 3-phosphate + Dodecanoate (n-C12:0) + H+ | periplasm | 3.1.1.4 | WP_050335647.1 | -
LPLIPAL1A120pp: Lysophospholipase L1 (2-acylglycerophosphotidate, n-C12:0) (periplasm) | 1-dodecanoyl-sn-glycerol 3-phosphate + H2O -> Dodecanoate (n-C12:0) + Glycerol 3-phosphate + H+ | periplasm | 3.1.1.5 | - | -
PLIPA2A140pp: Phospholipase A2 (phosphatidate, n-C14:0) (periplasm) | H2O + 1,2-ditetradecanoyl-sn-glycerol 3-phosphate -> 1-tetradecanoyl-sn-glycerol 3-phosphate + H+ + Tetradecanoate (n-C14:0) | periplasm | 3.1.1.4 | WP_050335647.1 | -
LPLIPAL1A140pp: Lysophospholipase L1 (2-acylglycerophosphotidate, n-C14:0) (periplasm) | 1-tetradecanoyl-sn-glycerol 3-phosphate + H2O -> Glycerol 3-phosphate + H+ + Tetradecanoate (n-C14:0) | periplasm | 3.1.1.5 | - | -
PLIPA2A160pp: Phospholipase A2 (phosphatidate, n-C16:0) (periplasm) | H2O + 1,2-dihexadecanoyl-sn-glycerol 3-phosphate -> 1-hexadecanoyl-sn-glycerol 3-phosphate + H+ + Hexadecanoate (n-C16:0) | periplasm | 3.1.1.4 | WP_050335647.1 | -
LPLIPAL1A160pp: Lysophospholipase L1 (2-acylglycerophosphotidate, n-C16:0) (periplasm) | 1-hexadecanoyl-sn-glycerol 3-phosphate + H2O -> Glycerol 3-phosphate + H+ + Hexadecanoate (n-C16:0) | periplasm | 3.1.1.5 | - | -
PLIPA2A161pp: Phospholipase A2 (phosphatidate, n-C16:1) (periplasm) | H2O + 1,2-dihexadec-9-enoyl-sn-glycerol 3-phosphate -> 1-hexadec-9-enoyl-sn-glycerol 3-phosphate + H+ + Hexadecenoate (n-C16:1) | periplasm | - | WP_050335647.1 | -
LPLIPAL1A161pp: Lysophospholipase L1 (2-acylglycerophosphotidate, n-C16:1) (periplasm) | 1-hexadec-9-enoyl-sn-glycerol 3-phosphate + H2O -> Glycerol 3-phosphate + H+ + Hexadecenoate (n-C16:1) | periplasm | - | - | -
PLIPA2A180pp: Phospholipase A2 (phosphatidate, n-C18:0) (periplasm) | H2O + 1,2-dioctadecanoyl-sn-glycerol 3-phosphate -> 1-octadecanoyl-sn-glycerol 3-phosphate + H+ + Octadecanoate (n-C18:0) | periplasm | 3.1.1.4 | WP_050335647.1 | -
LPLIPAL1A180pp: Lysophospholipase L1 (2-acylglycerophosphotidate, n-C18:0) (periplasm) | 1-octadecanoyl-sn-glycerol 3-phosphate + H2O -> Glycerol 3-phosphate + H+ + Octadecanoate (n-C18:0) | periplasm | 3.1.1.5 | - | -
PLIPA2A181pp: Phospholipase A2 (phosphatidate, n-C18:1) (periplasm) | H2O + 1,2-dioctadec-11-enoyl-sn-glycerol 3-phosphate -> 1-octadec-11-enoyl-sn-glycerol 3-phosphate + H+ + Octadecenoate (n-C18:1) | periplasm | - | WP_050335647.1 | -
LPLIPAL1A181pp: Lysophospholipase L1 (2-acylglycerophosphotidate, n-C18:1) (periplasm) | 1-octadec-11-enoyl-sn-glycerol 3-phosphate + H2O -> Glycerol 3-phosphate + H+ + Octadecenoate (n-C18:1) | periplasm | - | - | -